One subsystem of phaeogem Ectocarpus sp6 SP, a genome-scale metabolic model of Ectocarpus: 4 reactions and 18 genes.

- a tRNA precursor with a 5' extension and a long 3' trailer + H2O → a tRNA precursor with a 5' extension + a ribonucleoside 5'-monophosphate in the cytosol. 5'-exoribonuclease (misleading), encoded by (Ecto_sp6_S_contig13_2875_1) or (Ecto_sp6_S_contig32_9712_1).
- a tRNA precursor with a 5' extension + H2O → an uncharged tRNA + a tRNA fragment in the cytosol. RXN0-6480, encoded by (Ecto_sp6_S_contig32_9631_1) or (Ecto_sp6_S_contig50_13480_1) or (Ecto_sp6_S_contig2_5712_1) or (Ecto_sp6_S_contig24_7364_1) or (Ecto_sp6_S_contig2_5698_1) or (Ecto_sp6_S_contig72_16373_1) or (Ecto_sp6_S_contig4_11326_1) or (Ecto_sp6_S_contig12_1972_1) or (Ecto_sp6_S_contig55_14157_1) or (Ecto_sp6_S_contig7_15951_1) or (Ecto_sp6_S_contig5_13414_1) or (Ecto_sp6_S_contig46_12663_1) or (Ecto_sp6_S_contig6_14702_1) or (Ecto_sp6_S_contig10_579_1) or (Ecto_sp6_S_contig6_14701_1) or (Ecto_sp6_S_contig2_5699_1 and Ecto_sp6_S_contig2_5698_1).
- a tRNA precursor with a 5' extension and a long 3' trailer + H2O → a tRNA precursor with a 5' extension and a short 3' extension + a nucleoside 5'-monophosphate in the cytosol. RXN0-6479, encoded by (Ecto_sp6_S_contig13_2875_1) or (Ecto_sp6_S_contig32_9712_1).
- a tRNA precursor with a 5' extension and a short 3' extension + H2O → a tRNA precursor with a short 3' extension + a tRNA fragment in the cytosol. RNase P, encoded by (Ecto_sp6_S_contig50_13480_1) or (Ecto_sp6_S_contig24_7364_1) or (Ecto_sp6_S_contig7_15951_1) or (Ecto_sp6_S_contig4_11326_1) or (Ecto_sp6_S_contig72_16373_1) or (Ecto_sp6_S_contig55_14157_1) or (Ecto_sp6_S_contig32_9631_1) or (Ecto_sp6_S_contig2_5712_1) or (Ecto_sp6_S_contig2_5698_1) or (Ecto_sp6_S_contig12_1972_1) or (Ecto_sp6_S_contig46_12663_1) or (Ecto_sp6_S_contig6_14702_1) or (Ecto_sp6_S_contig10_579_1) or (Ecto_sp6_S_contig6_14701_1) or (Ecto_sp6_S_contig2_5699_1 and Ecto_sp6_S_contig2_5698_1) or (Ecto_sp6_S_contig5_13414_1).

Subsystem: tRNA processing